Terpenoid backbone biosynthesis in Carnobacterium maltaromaticum
Subsystem of Carnobacterium_maltaromaticum_S47_bc42__testmultiplegenomes.RAST.fbamodel (TheMEMOLab/SalmonMicrobialGenomeAtlas_SMGA), a genome-scale metabolic model of Carnobacterium maltaromaticum. It holds 12 reactions and 26 genes.
The model file names no subsystems; reactions are grouped by the subsystem or pathway that their identifiers have in BiGG, VMH, KEGG or MetaCyc, so a group may be only a fragment of its pathway.

reaction | equation | compartment | EC | gene rule | PMID
rxn03958_c0: 1-Deoxy-D-xylulose-5-phosphate isomeroreductase | NADP + 2-C-methyl-D-erythritol4-phosphate <=> NADPH + H+ + 1-deoxy-D-xylulose5-phosphate | cytosol_0 | 1.1.1.267 | Carnobacterium_maltaromaticum_S47_bc42__testmultiplegenomes.RAST.CDS.2219 | -
rxn01501_c0: Mevalonate NADP plus oxidoreductase CoA acylating | 2 NADPH + 2 H+ + HMG-CoA => 2 NADP + CoA + Mevalonic acid | cytosol_0 | 1.1.1.34 | Carnobacterium_maltaromaticum_S47_bc42__testmultiplegenomes.RAST.CDS.3698 | -
rxn01607_c0: ATP:(R)-mevalonate 5-phosphotransferase | ATP + Mevalonic acid => ADP + H+ + 5-phosphomevalonate | cytosol_0 | 2.7.1.36 | Carnobacterium_maltaromaticum_S47_bc42__testmultiplegenomes.RAST.CDS.3318 or Carnobacterium_maltaromaticum_S47_bc42__testmultiplegenomes.RAST.CDS.3317 or Carnobacterium_maltaromaticum_S47_bc42__testmultiplegenomes.RAST.CDS.3316 | -
rxn02322_c0: ATP:(R)-5-phosphomevalonate phosphotransferase | ATP + H+ + 5-phosphomevalonate => ADP + 5-diphosphomevalonate | cytosol_0 | 2.7.4.2 | Carnobacterium_maltaromaticum_S47_bc42__testmultiplegenomes.RAST.CDS.3321 | -
rxn00829_c0: ATP R 5 diphosphomevalonate carboxy lyase adding ATP isopentenyl diphosphate forming | ATP + 5-diphosphomevalonate => ADP + Phosphate + CO2 + Isopentenyldiphosphate | cytosol_0 | 4.1.1.33 | Carnobacterium_maltaromaticum_S47_bc42__testmultiplegenomes.RAST.CDS.3319 or Carnobacterium_maltaromaticum_S47_bc42__testmultiplegenomes.RAST.CDS.3320 | -
rxn00830_c0: Isopentenyl-diphosphate delta3-delta2-isomerase | Isopentenyldiphosphate <=> DMAPP | cytosol_0 | 5.3.3.2 | Carnobacterium_maltaromaticum_S47_bc42__testmultiplegenomes.RAST.CDS.3323 or Carnobacterium_maltaromaticum_S47_bc42__testmultiplegenomes.RAST.CDS.3322 | -
rxn01213_c0: Dimethylallyl-diphosphate:isopentenyl-diphosphate | DMAPP + Isopentenyldiphosphate => Geranyldiphosphate + H+ + PPi | cytosol_0 | 2.5.1.1 | unknown gene | -
rxn01466_c0: Geranyl-diphosphate:isopentenyl-diphosphate geranyltrans-transferase | Isopentenyldiphosphate + Geranyldiphosphate => PPi + H+ + Farnesyldiphosphate | cytosol_0 | 2.5.1.10 | Carnobacterium_maltaromaticum_S47_bc42__testmultiplegenomes.RAST.CDS.2479 or Carnobacterium_maltaromaticum_S47_bc42__testmultiplegenomes.RAST.CDS.2478 | -
rxn16108_c0: (2E,6E)-farnesyl-diphosphate:isopentenyl-diphosphate farnesyltranstransferase (adding 4 isopentenyl units) | 4 Isopentenyldiphosphate + Farnesyldiphosphate => 4 PPi + 4 H+ + all-trans-Heptaprenyl diphosphate | cytosol_0 | 2.5.1.30 | Carnobacterium_maltaromaticum_S47_bc42__testmultiplegenomes.RAST.CDS.4048 or Carnobacterium_maltaromaticum_S47_bc42__testmultiplegenomes.RAST.CDS.4049 | -
rxn04308_c0: 2E 6E farnesyl diphosphate isopentenyl diphosphate cistransferase adding 8 isopentenyl units | 7 Isopentenyldiphosphate + trans,trans,cis-Geranylgeranyl diphosphate => 7 H+ + Bactoprenyl diphosphate + 7 PPi | cytosol_0 | 2.5.1.31 | unknown gene | -
rxn03910_c0: 2 Phospho 4 cytidine 5 diphospho 2 C methyl D erythritol CMP lyase cyclizing | 2-phospho-4--cytidine5-diphospho-2-C-methyl-D-erythritol <=> CMP + 2-C-methyl-D-erythritol2-4-cyclodiphosphate | cytosol_0 | 4.6.1.12 | Carnobacterium_maltaromaticum_S47_bc42__testmultiplegenomes.RAST.CDS.4060 | -
rxn03907_c0: CTP: 2-C-Methyl-D-erythritol 4-phosphate cytidylyltransferase | CTP + 2-C-methyl-D-erythritol4-phosphate => PPi + 4--cytidine5-diphospho-2-C-methyl-D-erythritol | cytosol_0 | 2.7.7.60 | Carnobacterium_maltaromaticum_S47_bc42__testmultiplegenomes.RAST.CDS.4214 or Carnobacterium_maltaromaticum_S47_bc42__testmultiplegenomes.RAST.CDS.3713 or Carnobacterium_maltaromaticum_S47_bc42__testmultiplegenomes.RAST.CDS.547 or Carnobacterium_maltaromaticum_S47_bc42__testmultiplegenomes.RAST.CDS.4039 or Carnobacterium_maltaromaticum_S47_bc42__testmultiplegenomes.RAST.CDS.4061 or Carnobacterium_maltaromaticum_S47_bc42__testmultiplegenomes.RAST.CDS.2735 or Carnobacterium_maltaromaticum_S47_bc42__testmultiplegenomes.RAST.CDS.3653 or Carnobacterium_maltaromaticum_S47_bc42__testmultiplegenomes.RAST.CDS.3207 or Carnobacterium_maltaromaticum_S47_bc42__testmultiplegenomes.RAST.CDS.796 or Carnobacterium_maltaromaticum_S47_bc42__testmultiplegenomes.RAST.CDS.881 or Carnobacterium_maltaromaticum_S47_bc42__testmultiplegenomes.RAST.CDS.408 | -